One subsystem of Path2Models BMID000000142640, a genome-scale metabolic model of Helicobacter pylori (strain 908): 8 reactions and 4 genes.
The model assigns no subsystems; reactions are grouped by the KEGG pathway of their KEGG reaction, so a group may be only a fragment of its pathway. Arrows are two-way because the pipeline did not curate directions.

- H(+) + (6R)-5,10-methylenetetrahydrofolate + dUMP + NADPH <=> dTMP + NADP(+) + (6S)-5,6,7,8-tetrahydrofolate in the intracellular. 5,10-methylenetetrahydrofolate,NADPH:dUMP C-methyltransferase (EC 2.1.1.148), encoded by hp908_1519. KEGG R06613.
- (6R)-5,10-methylenetetrahydrofolate + NADP(+) <=> (6R)-5,10-methenyltetrahydrofolate + NADPH in the intracellular. 5,10-methylenetetrahydrofolate:NADP+ oxidoreductase (EC 1.5.1.5), encoded by hp908_0584. KEGG R01220.
- H2O + (6R)-5,10-methenyltetrahydrofolate <=> H(+) + 10-formyltetrahydrofolate(2-) in the intracellular. 5,10-Methenyltetrahydrofolate 5-hydrolase (decyclizing) (EC 3.5.4.9, 6.3.4.3), encoded by hp908_0584. KEGG R01655.
- (6S)-5,6,7,8-tetrahydrofolate + N-formylmethionyl-tRNA(fMet) <=> 10-formyltetrahydrofolate(2-) + Met-tRNA(Met) in the intracellular. 10-Formyltetrahydrofolate:L-methionyl-tRNA N-formyltransferase (EC 2.1.2.9), encoded by hp908_1137. KEGG R03940.
- (6R)-5,10-methylenetetrahydrofolate + NAD(+) <=> NADH(2-) + (6R)-5,10-methenyltetrahydrofolate in the intracellular. 5,10-methylenetetrahydrofolate:NAD+ oxidoreductase (EC 1.5.1.15, 1.5.1.5), encoded by hp908_0584. KEGG R01218.
- (6R)-5,10-methylenetetrahydrofolate + H2O + glycine <=> L-serine + (6S)-5,6,7,8-tetrahydrofolate in the intracellular. 5,10-Methylenetetrahydrofolate:glycine hydroxymethyltransferase (EC 2.1.2.1), encoded by hp908_0193. KEGG R00945.
- D-alanine zwitterion + (6R)-5,10-methylenetetrahydrofolate + H2O <=> 2-methylserine zwitterion + (6S)-5,6,7,8-tetrahydrofolate in the intracellular. 5,10-Methylenetetrahydrofolate:D-alanine 2-hydroxymethyltransferase (EC 2.1.2.7), encoded by hp908_0193. KEGG R01225.
- NH4(+) + dihydrolipoylprotein + (6R)-5,10-methylenetetrahydrofolate <=> (6S)-5,6,7,8-tetrahydrofolate + S(8)-aminomethyldihydrolipoylprotein in the intracellular. S-aminomethyldihydrolipoylprotein:(6S)-tetrahydrofolate aminomethyltransferase (ammonia-forming) (EC 2.1.2.10), encoded by hp908_0193. KEGG R04125.

Subsystem: One carbon pool by folate